Pathway: Sulfur cycle - Methylomagnum ishizawai
KEGG pathway misz01320
Organism: Methylomagnum ishizawai (Prokaryotes > Bacteria > other Gammaproteobacteria > Methylomagnum)
Derived from the reference map by orthology, which does not show that the pathway is active here.
Class: Pathway map

[Assimilatory sulfate reduction, sulfate => H2S (module M00176, partly present)]
Step 1: Sulfate => Adenylyl sulfate. ATP + Sulfate <=> Diphosphate + Adenylyl sulfate (R00529, EC 2.7.7.4). Catalysed by sulfate adenylyltransferase subunit 1: cysNC (MishRS11D_33740); sulfate adenylyltransferase subunit 2: cysD (MishRS11D_33750).
Step 2: Adenylyl sulfate => 3'-Phosphoadenylyl sulfate. ATP + Adenylyl sulfate <=> ADP + 3'-Phosphoadenylyl sulfate (R00509, EC 2.7.1.25). Catalysed by adenylylsulfate kinase: cysC1 (MishRS11D_14830).
Step 3: 3'-Phosphoadenylyl sulfate => Sulfite. Thioredoxin + 3'-Phosphoadenylyl sulfate <=> Thioredoxin disulfide + Sulfite + Adenosine 3',5'-bisphosphate (R02021, EC 1.8.4.8). Catalysed by phosphoadenosine phosphosulfate reductase: cysH (MishRS11D_28170).
Step 4: Sulfite => Hydrogen sulfide. Hydrogen sulfide + 3 NADP+ + 3 H2O <=> Sulfite + 3 NADPH + 3 H+ (R00858, EC 1.8.1.2). Catalysed by sulfite reductase (NADPH) hemoprotein beta-component: cysI (MishRS11D_10090).

[Further reactions]
  Thiosulfate => Sulfate. Thiosulfate + 5 H2O + 8 Ferricytochrome c <=> 2 Sulfate + 8 Ferrocytochrome c + 10 H+ (R10151). Catalysed by sulfane dehydrogenase subunit SoxC: MishRS11D_07200; sulfur-oxidizing protein SoxY: MishRS11D_10330, MishRS11D_26630; sulfur-oxidizing protein SoxZ: soxZ (MishRS11D_19390); S-disulfanyl-L-cysteine oxidoreductase SoxD: MishRS11D_07190.
  Hydrogen sulfide => Sulfur. Hydrogen sulfide + 2 Ferricytochrome c <=> Sulfur + 2 Ferrocytochrome c + 2 H+ (R09499, EC 1.8.2.3). Catalysed by sulfide dehydrogenase [flavocytochrome c] flavoprotein chain: fccB-2 (MishRS11D_20890); cytochrome subunit of sulfide dehydrogenase: MishRS11D_20900.
  Hydrogen sulfide => L-Cysteine. O-Acetyl-L-serine + Hydrogen sulfide <=> L-Cysteine + Acetate (R00897, EC 2.5.1.47). Catalysed by cysteine synthase: MishRS11D_20100.

[Modules complete in this genome]
  Cysteine biosynthesis, serine => cysteine (M00021)
  Sulfide oxidation, sulfide => sulfur (M00985)
